Generic genome-scale metabolic model of Homo sapiens (QuantitativeBiology/ai-hackathon-humangem): Xenobiotics metabolism
Organism: Homo sapiens
155 reactions and 106 genes.

reaction | equation | compartment | EC | gene rule | PMID
MAR04017: Unspecific Monooxygenase | benzo[a]pyrene + H+ + NADPH + O2 -> H2O + NADP+ + Benzo[A]Pyrene-2,3-Oxide | cytosol | 1.14.14.1 | - | -
MAR04021: Microsomal Epoxide Hydrolase | H2O + Benzo[A]Pyrene-2,3-Oxide -> Benzo[A]Pyrene-2,3-Diol | cytosol | 3.3.2.9 | EPHX2 | -
MAR04019: Unspecific Monooxygenase | benzo[a]pyrene + H+ + NADPH + O2 -> H2O + NADP+ + Benzo[A]Pyrene-2,3-Oxide | endoplasmic reticulum | 1.14.14.1 | CYP3A43 or CYP2D6 or CYP3A5 or CYP2C18 or CYP2E1 or CYP2J2 or CYP1B1 or CYP2C9 or CYP2C8 or CYP1A1 or CYP1A2 or CYP4B1 or CYP3A4 or CYP3A7 or CYP2S1 or CYP4F11 or CYP4Z1 or CYP4F12 or CYP4F8 or CYP2B6 or CYP2F1 or CYP2A13 or CYP2A7 or CYP2A6 | -
MAR04023: Microsomal Epoxide Hydrolase | H2O + Benzo[A]Pyrene-2,3-Oxide -> Benzo[A]Pyrene-2,3-Diol | endoplasmic reticulum | 3.3.2.9 | EPHX1 | -
MAR04025: Microsomal Epoxide Hydrolase | H2O + Benzo[A]Pyrene-2,3-Oxide -> Benzo[A]Pyrene-2,3-Diol | peroxisome | 3.3.2.9 | EPHX2 | -
MAR04029: Microsomal Epoxide Hydrolase | benzo[a]pyrene-4,5-oxide + H2O -> 2 H+ + Benzo[A]Pyrene-4,5-Diol | endoplasmic reticulum | 3.3.2.9 | EPHX1 | -
MAR04031: Microsomal Epoxide Hydrolase | benzo[a]pyrene-4,5-oxide + H2O -> 2 H+ + Benzo[A]Pyrene-4,5-Diol | peroxisome | 3.3.2.9 | EPHX2 | -
MAR04035: Microsomal Epoxide Hydrolase | benzo[a]pyrene-9,10-oxide + H2O -> 2 H+ + Benzo[A]Pyrene-9,10-Diol | endoplasmic reticulum | 3.3.2.9 | EPHX1 | -
MAR04037: Microsomal Epoxide Hydrolase | benzo[a]pyrene-9,10-oxide + H2O -> 2 H+ + Benzo[A]Pyrene-9,10-Diol | peroxisome | 3.3.2.9 | EPHX2 | -
MAR04039: Unspecific Monooxygenase | 7,12-dimethylbenz[a]anthracene + H+ + NADPH + O2 -> H2O + NADP+ + 7,12-dimethylbenz[a]anthracene 3,4-oxide | cytosol | 1.14.14.1 | CYP1B1 | -
MAR04043: Microsomal Epoxide Hydrolase | H2O + 7,12-dimethylbenz[a]anthracene 3,4-oxide -> trans-3,4-dihydro-3,4-dihydroxy-7,12-dimethylbenz[a]anthracene | cytosol | 3.3.2.9 | EPHX1 or EPHX2 | -
MAR04049: Unspecific Monooxygenase | H+ + NADPH + O2 + trans-3,4-dihydro-3,4-dihydroxy-7,12-dimethylbenz[a]anthracene -> H2O + NADP+ + (1aalpha,2beta,3alpha,11calpha)-1a,2,3,11c-tetrahydro-6,11-dimethylbenzo[6,7]phenanthro[3,4-b]oxirene-2,3-diol | cytosol | 1.14.14.1 | CYP1B1 or CYP1A1 | 8555413, 8674051
MAR04041: Unspecific Monooxygenase | 7,12-dimethylbenz[a]anthracene + H+ + NADPH + O2 -> H2O + NADP+ + 7,12-dimethylbenz[a]anthracene 3,4-oxide | endoplasmic reticulum | 1.14.14.1 | CYP3A43 or CYP2D6 or CYP3A5 or CYP2C18 or CYP2E1 or CYP2J2 or CYP1B1 or CYP2C9 or CYP2C8 or CYP1A1 or CYP1A2 or CYP4B1 or CYP3A4 or CYP3A7 or CYP2S1 or CYP4F11 or CYP4F12 or CYP4F8 or CYP2B6 or CYP2F1 or CYP2A13 or CYP2A7 or CYP2A6 | -
MAR04045: Microsomal Epoxide Hydrolase | H2O + 7,12-dimethylbenz[a]anthracene 3,4-oxide -> trans-3,4-dihydro-3,4-dihydroxy-7,12-dimethylbenz[a]anthracene | endoplasmic reticulum | 3.3.2.9 | EPHX1 | -
MAR04051: Unspecific Monooxygenase | H+ + NADPH + O2 + trans-3,4-dihydro-3,4-dihydroxy-7,12-dimethylbenz[a]anthracene -> H2O + NADP+ + (1aalpha,2beta,3alpha,11calpha)-1a,2,3,11c-tetrahydro-6,11-dimethylbenzo[6,7]phenanthro[3,4-b]oxirene-2,3-diol | endoplasmic reticulum | 1.14.14.1 | CYP3A43 or CYP2D6 or CYP3A5 or CYP2E1 or CYP2J2 or CYP1B1 or CYP2C9 or CYP2C8 or CYP1A1 or CYP1A2 or CYP4B1 or CYP3A4 or CYP3A7 or CYP2S1 or CYP4F11 or CYP4Z1 or CYP4F12 or CYP4F8 or CYP2B6 or CYP2F1 or CYP2A13 or CYP2A7 or CYP2A6 | -
MAR04047: Microsomal Epoxide Hydrolase | H2O + 7,12-dimethylbenz[a]anthracene 3,4-oxide -> trans-3,4-dihydro-3,4-dihydroxy-7,12-dimethylbenz[a]anthracene | peroxisome | 3.3.2.9 | EPHX2 | -
MAR04053: Unspecific Monooxygenase | H+ + NADPH + O2 + Dibenzo[A,L]Pyrene -> H2O + NADP+ + Dibenzo[A,L]Pyrene-11,12-Epoxide | cytosol | 1.14.14.1 | - | -
MAR04057: Microsomal Epoxide Hydrolase | H2O + Dibenzo[A,L]Pyrene-11,12-Epoxide -> Dibenzo[A,L]Pyrene-11,12-Diol | cytosol | 3.3.2.9 | EPHX2 | -
MAR04088: Unspecific Monooxygenase | NADPH + O2 + Dibenzo[A,L]Pyrene-11,12-Diol -> H+ + H2O + NADP+ + Dibenzo[A,L]Pyrene-11,12-Diol-13,14-Epoxide | cytosol | 1.14.14.1 | - | -
MAR04055: Unspecific Monooxygenase | H+ + NADPH + O2 + Dibenzo[A,L]Pyrene -> H2O + NADP+ + Dibenzo[A,L]Pyrene-11,12-Epoxide | endoplasmic reticulum | 1.14.14.1 | CYP3A43 or CYP2D6 or CYP3A5 or CYP2C18 or CYP2E1 or CYP2J2 or CYP1B1 or CYP2C9 or CYP2C8 or CYP1A1 or CYP1A2 or CYP4B1 or CYP3A4 or CYP3A7 or CYP2S1 or CYP4F11 or CYP4Z1 or CYP4F12 or CYP4F8 or CYP2B6 or CYP2F1 or CYP2A13 or CYP2A7 or CYP2A6 | -
MAR04074: Microsomal Epoxide Hydrolase | H2O + Dibenzo[A,L]Pyrene-11,12-Epoxide -> Dibenzo[A,L]Pyrene-11,12-Diol | endoplasmic reticulum | 3.3.2.9 | EPHX1 | -
MAR04090: Unspecific Monooxygenase | NADPH + O2 + Dibenzo[A,L]Pyrene-11,12-Diol -> H+ + H2O + NADP+ + Dibenzo[A,L]Pyrene-11,12-Diol-13,14-Epoxide | endoplasmic reticulum | 1.14.14.1 | CYP3A43 or CYP2D6 or CYP3A5 or CYP2C18 or CYP2E1 or CYP2J2 or CYP1B1 or CYP2C9 or CYP2C8 or CYP1A1 or CYP1A2 or CYP4B1 or CYP3A4 or CYP3A7 or CYP2S1 or CYP4F11 or CYP4Z1 or CYP4F12 or CYP4F8 or CYP2B6 or CYP2F1 or CYP2A13 or CYP2A7 or CYP2A6 | -
MAR04076: Microsomal Epoxide Hydrolase | H2O + Dibenzo[A,L]Pyrene-11,12-Epoxide -> Dibenzo[A,L]Pyrene-11,12-Diol | peroxisome | 3.3.2.9 | EPHX2 | -
MAR06535: chloride:hydrogen-peroxide oxidoreductase (hypochlorite-forming) | H2O + hypochlorite <-> chloride + H+ + H2O2 | cytosol | 1.11.1.7 | PRDX6 or EPX or LPO | 10753880
MAR06536: peroxidase (hypochlorite) | H+ + hypochlorite + nitrite <-> H2O + nitryl-chloride | cytosol | 1.11.1.7 | EPX or PXDN or LPO | 9450756
MAR06992: Benzpyrene, NADPH:oxygen oxidoreductase (RH-hydroxylating or -epoxidizing) | benzo[a]pyrene + H+ + NADPH + O2 -> benzo[a]pyrene-9,10-oxide + H2O + NADP+ | cytosol | 1.14.14.1 | CYP3A43 or CYP3A5 or CYP2C18 or CYP1B1 or CYP2C9 or CYP2C8 or CYP1A1 or CYP3A4 or CYP3A7 or CYP2C19 | -
MAR04033: Microsomal Epoxide Hydrolase | benzo[a]pyrene-9,10-oxide + H2O -> 2 H+ + Benzo[A]Pyrene-9,10-Diol | cytosol | 3.3.2.9 | EPHX2 | -
MAR06997: benzo[a]pyrene-9,10-oxide to 9-hydroxybenzo[a]pyrene conversion | benzo[a]pyrene-9,10-oxide -> 9-hydroxybenzo[a]pyrene | cytosol | - | - | -
MAR07000: cytochrome P450 (9-hydroxybenzo[a]pyrene) | 9-hydroxybenzo[a]pyrene + H+ + NADPH + O2 -> 9-hydroxybenzo[a]pyrene-4,5-oxide + H2O + NADP+ | cytosol | 1.14.14.1 | CYP3A43 or CYP3A5 or CYP2C18 or CYP1B1 or CYP2C9 or CYP2C8 or CYP1A1 or CYP3A4 or CYP3A7 or CYP2C19 | -
MAR06993: Benzpyrene,NADPH:oxygen oxidoreductase (RH-hydroxylating or -epoxidizing) | benzo[a]pyrene + H+ + NADPH + O2 -> benzo[a]pyrene-7,8-oxide + H2O + NADP+ | cytosol | 1.14.14.1 | CYP3A43 or CYP3A5 or CYP2C18 or CYP1B1 or CYP2C9 or CYP2C8 or CYP1A1 or CYP3A4 or CYP3A7 or CYP2C19 | -
MAR06996: benzo[a]pyrene-7,8-oxide hydrolase | benzo[a]pyrene-7,8-oxide + H2O <-> benzo[a]pyrene-7,8-diol | cytosol | 3.3.2.9 | EPHX1 | -
MAR06998: 7,8-dihydro-7-hydroxy-8-S-glutathionyl-benzo[a]pyrene hydrolase | benzo[a]pyrene-7,8-diol + GSH + H+ -> 7,8-dihydro-7-hydroxy-8-S-glutathionyl-benzo[a]pyrene + H2O | cytosol | 2.5.1.18 | MGST1 or GSTO2 or GSTP1 or MGST2 or GSTM1 or GSTM5 or GSTM3 or MGST3 or GSTO1 or GSTM4 or GSTA4 or GSTA3 or GSTA5 or GSTK1 or GSTM2 or GSTA1 or GSTA2 | -
MAR06999: cytochrome P450 (benzo[a]pyrene-7,8-diol) | benzo[a]pyrene-7,8-diol + H+ + NADPH + O2 -> benzo[a]pyrene-7,8-dihydrodiol-9,10-oxide + H2O + NADP+ | cytosol | 1.14.14.1 | CYP3A43 or CYP3A5 or CYP2C18 or CYP1B1 or CYP2C9 or CYP2C8 or CYP1A1 or CYP3A4 or CYP3A7 or CYP2C19 | -
MAR06994: benzpyrene,NADPH:oxygen oxidoreductase (RH-hydroxylating or -epoxidizing) | benzo[a]pyrene + H+ + NADPH + O2 -> benzo[a]pyrene-4,5-oxide + H2O + NADP+ | cytosol | 1.14.14.1 | CYP3A43 or CYP3A5 or CYP2C18 or CYP1B1 or CYP2C9 or CYP2C8 or CYP1A1 or CYP3A4 or CYP3A7 or CYP2C19 | -
MAR04027: Microsomal Epoxide Hydrolase | benzo[a]pyrene-4,5-oxide + H2O -> 2 H+ + Benzo[A]Pyrene-4,5-Diol | cytosol | 3.3.2.9 | EPHX2 | -
MAR06995: glutathione transferase | 4,5-dihydro-4-hydroxy-5-S-glutathionyl-benzo[a]pyrene <-> benzo[a]pyrene-4,5-oxide + GSH + H+ | cytosol | 2.5.1.18 | MGST1 or GSTO2 or GSTP1 or MGST2 or GSTM1 or GSTM5 or GSTM3 or MGST3 or GSTO1 or GSTM4 or GSTA4 or GSTA3 or GSTA5 or GSTK1 or GSTM2 or GSTA1 or GSTA2 | -
MAR07003: glutathione transferase | (1R,2S)-naphthalene 1,2-oxide + GSH -> (1R)-hydroxy-(2R)-glutathionyl-1,2-dihydronaphthalene + H+ | cytosol | 2.5.1.18 | MGST1 or GSTO2 or GSTP1 or MGST2 or GSTM1 or GSTM5 or GSTM3 or MGST3 or GSTO1 or GSTM4 or GSTA4 or GSTA3 or GSTA5 or GSTK1 or GSTM2 or GSTA1 or GSTA2 | -
MAR07013: glutathione transferase | (1S,2R)-naphthalene 1,2-oxide + GSH -> (1S)-hydroxy-(2S)-glutathionyl-1,2-dihydronaphthalene + H+ | cytosol | 2.5.1.18 | MGST1 or GSTO2 or GSTP1 or MGST2 or GSTM1 or GSTM5 or GSTM3 or MGST3 or GSTO1 or GSTM4 or GSTA4 or GSTA3 or GSTA5 or GSTK1 or GSTM2 or GSTA1 or GSTA2 | -
MAR07022: glutathione-S-transferase | aflatoxin B1-exo-8,9-epoxide + GSH + H+ -> aflatoxin B1-exo-8,9-epoxide-GSH | cytosol | 2.5.1.18 | MGST1 or GSTO2 or GSTP1 or MGST2 or GSTM1 or GSTM5 or GSTM3 or MGST3 or GSTO1 or GSTM4 or GSTA4 or GSTA3 or GSTA5 or GSTK1 or GSTM2 or GSTA1 or GSTA2 | -
MAR07029: trichloroethene:glutathione S-(1,2-dichlorovinyl)transferase | GSH + trichloroethene -> chloride + H+ + S-(1,2-dichlorovinyl)glutathione | cytosol | 2.5.1.18 | MGST1 or GSTO2 or GSTP1 or MGST2 or GSTM1 or GSTM5 or GSTM3 or MGST3 or GSTO1 or GSTM4 or GSTA4 or GSTA3 or GSTA5 or GSTK1 or GSTM2 or GSTA1 or GSTA2 | -
MAR07041: glutathione transferase (bromobenzene-3,4-oxide) | bromobenzene-3,4-oxide + GSH + H+ -> 3,4-dihydro-3-hydroxy-4-S-glutathionyl bromobenzene | cytosol | 2.5.1.18 | MGST1 or GSTO2 or GSTP1 or MGST2 or GSTM1 or GSTM5 or GSTM3 or MGST3 or GSTO1 or GSTM4 or GSTA4 or GSTA3 or GSTA5 or GSTK1 or GSTM2 or GSTA1 or GSTA2 | -
MAR07050: glutathione transferase (bromobenzene-2,3-oxide) | bromobenzene-2,3-oxide + GSH + H+ -> 2,3-dihydro-2-S-glutathionyl-3-hydroxy bromobenzene | cytosol | 2.5.1.18 | MGST1 or GSTO2 or GSTP1 or MGST2 or GSTM1 or GSTM5 or GSTM3 or MGST3 or GSTO1 or GSTM4 or GSTA4 or GSTA3 or GSTA5 or GSTK1 or GSTM2 or GSTA1 or GSTA2 | -
MAR07079: glutathione transferase | 1-nitronaphthalene-5,6-oxide + GSH + H+ -> 1-nitro-5-hydroxy-6-glutathionyl-5,6-dihydronaphthalene | cytosol | 2.5.1.18 | MGST1 or GSTO2 or GSTP1 or MGST2 or GSTM1 or GSTM5 or GSTM3 or MGST3 or GSTO1 or GSTM4 or GSTA4 or GSTA3 or GSTA5 or GSTK1 or GSTM2 or GSTA1 or GSTA2 | -
MAR07080: glutathione transferase | 1-nitronaphthalene-5,6-oxide + GSH + H+ -> 1-nitro-5-glutathionyl-6-hydroxy-5,6-dihydronaphthalene | cytosol | 2.5.1.18 | MGST1 or GSTO2 or GSTP1 or MGST2 or GSTM1 or GSTM5 or GSTM3 or MGST3 or GSTO1 or GSTM4 or GSTA4 or GSTA3 or GSTA5 or GSTK1 or GSTM2 or GSTA1 or GSTA2 | -
MAR07083: glutathione transferase | 1-nitronaphthalene-7,8-oxide + GSH + H+ -> 1-nitro-7-hydroxy-8-glutathionyl-7,8-dihydronaphthalene | cytosol | 2.5.1.18 | MGST1 or GSTO2 or GSTP1 or MGST2 or GSTM1 or GSTM5 or GSTM3 or MGST3 or GSTO1 or GSTM4 or GSTA4 or GSTA3 or GSTA5 or GSTK1 or GSTM2 or GSTA1 or GSTA2 | -
MAR07084: glutathione transferase | 1-nitronaphthalene-7,8-oxide + GSH + H+ -> 1-nitro-7-glutathionyl-8-hydroxy-7,8-dihydronaphthalene | cytosol | 2.5.1.18 | MGST1 or GSTO2 or GSTP1 or MGST2 or GSTM1 or GSTM5 or GSTM3 or MGST3 or GSTO1 or GSTM4 or GSTA4 or GSTA3 or GSTA5 or GSTK1 or GSTM2 or GSTA1 or GSTA2 | -
MAR07089: glutathione transferase (2,2-dichloroacetaldehyde) | 2,2-dichloroacetaldehyde + GSH + H+ -> S-(2,2-dichloro-1-hydroxy)ethyl glutathione | cytosol | 2.5.1.18 | MGST1 or GSTO2 or GSTP1 or MGST2 or GSTM1 or GSTM5 or GSTM3 or MGST3 or GSTO1 or GSTM4 or GSTA4 or GSTA3 or GSTA5 or GSTK1 or GSTM2 or GSTA1 or GSTA2 | -
MAR07092: glutathione transferase | 1,1-dichloroethylene epoxide + GSH -> 2-(S-glutathionyl)acetyl chloride + chloride + H+ | cytosol | 2.5.1.18 | MGST1 or GSTO2 or GSTP1 or MGST2 or GSTM1 or GSTM5 or GSTM3 or MGST3 or GSTO1 or GSTM4 or GSTA4 or GSTA3 or GSTA5 or GSTK1 or GSTM2 or GSTA1 or GSTA2 | -
MAR07093: glutathione transferase | 2-(S-glutathionyl)acetyl chloride + GSH -> 2-(S-glutathionyl)acetyl glutathione + chloride + H+ | cytosol | 2.5.1.18 | MGST1 or GSTO2 or GSTP1 or MGST2 or GSTM1 or GSTM5 or GSTM3 or MGST3 or GSTO1 or GSTM4 or GSTA4 or GSTA3 or GSTA5 or GSTK1 or GSTM2 or GSTA1 or GSTA2 | -
MAR07095: 2-(S-glutathionyl)acetyl glutathione hydrolysis | 2-(S-glutathionyl)acetyl glutathione + H2O -> 2-S-glutathionyl acetate + GSH | cytosol | - | - | -
MAR07097: chloroacetyl-chloride:glutathione S-chloroacetyltransferase | chloroacetyl chloride + GSH -> chloride + H+ + S-(2-chloroacetyl)glutathione | cytosol | 2.5.1.18 | MGST1 or GSTO2 or GSTP1 or MGST2 or GSTM1 or GSTM5 or GSTM3 or MGST3 or GSTO1 or GSTM4 or GSTA4 or GSTA3 or GSTA5 or GSTK1 or GSTM2 or GSTA1 or GSTA2 | -
MAR07100: 2-bromoacetaldehyde:glutathione S-(formylmethyl)transferase | 2-bromoacetaldehyde + GSH -> 2 H+ + bromide + S-(formylmethyl)glutathione | cytosol | 2.5.1.18 | MGST1 or GSTO2 or GSTP1 or MGST2 or GSTM1 or GSTM5 or GSTM3 or MGST3 or GSTO1 or GSTM4 or GSTA4 or GSTA3 or GSTA5 or GSTK1 or GSTM2 or GSTA1 or GSTA2 | -
MAR07106: S-(formylmethyl)glutathione to S-(2-hydroxyethyl)glutathione conversion | 3 H+ + S-(formylmethyl)glutathione -> S-(2-hydroxyethyl)glutathione | cytosol | - | - | -
MAR07103: 1,2-dibromoethane:glutathione ethylenetransferase (episulfonium-forming) | 1,2-dibromoethane + GSH -> glutathione episulfonium ion + 2 H+ + 2 bromide | cytosol | 2.5.1.18 | MGST1 or GSTO2 or GSTP1 or MGST2 or GSTT2B or GSTM1 or GSTM5 or GSTM3 or MGST3 or GSTO1 or GSTM4 or GSTA4 or GSTA3 or GSTA5 or GSTK1 or GSTM2 or GSTA1 or GSTA2 | -
MAR07104: glutathione episulfonium ion hydrolysis | glutathione episulfonium ion + H2O -> S-(2-hydroxyethyl)glutathione | cytosol | - | - | -
MAR07094: 2-(S-glutathionyl)acetyl chloride hydrolysis | 2-(S-glutathionyl)acetyl chloride + H2O -> 2-S-glutathionyl acetate + chloride + H+ | cytosol | - | - | -
MAR07001: naphthalene, NADPH:oxygen oxidoreductase (RH-hydroxylating or -epoxidizing) | H+ + NADPH + naphthalene + O2 -> (1R,2S)-naphthalene 1,2-oxide + H2O + NADP+ | cytosol | 1.14.14.1 | CYP3A43 or CYP3A5 or CYP2C18 or CYP1B1 or CYP2C9 or CYP2C8 or CYP1A1 or CYP3A4 or CYP3A7 or CYP2C19 | -
MAR07004: (1R,2S)-naphthalene 1,2-oxide hydrolase | (1R,2S)-naphthalene 1,2-oxide + H2O -> 1,2-dihydronaphthalene-1,2-diol | cytosol | 3.3.2.9 | EPHX1 | -
MAR07005: 1,2-Dihydronaphthalene-1,2-diol dehydrogenase | 1,2-dihydronaphthalene-1,2-diol + NADP+ -> H+ + NADPH + naphthalene-1,2-diol | cytosol | 1.3.1.20 | DHDH or AKR1C2 or AKR1C1 or AKR1C3 or AKR1C4 | -
MAR07006: naphthalene-1,2-diol to 1,2-naphthoquinone conversion | naphthalene-1,2-diol -> 1,2-naphthoquinone + 2 H+ | cytosol | - | - | -
MAR07007: 1,2-dihydronaphthalene-1,2-diol hydroxylation | 1,2-dihydronaphthalene-1,2-diol + H+ + NADPH + O2 -> 1,2-dihydroxy-3,4-epoxy-1,2,3,4-tetrahydronaphthalene + H2O + NADP+ | cytosol | - | - | -
MAR07008: (1R,2S)-naphthalene 1,2-oxide to 1-naphthol conversion | (1R,2S)-naphthalene 1,2-oxide -> 1-naphthol | cytosol | - | - | -
MAR07009: 1-naphthol hydroxylation | 1-naphthol + H+ + NADPH + O2 -> 1,4-dihydroxynaphthalene + H2O + NADP+ | cytosol | - | - | -
MAR07010: 1,4-dihydroxynaphthalene to 1,4-naphthoquinone conversion | 1,4-dihydroxynaphthalene -> 1,4-naphthoquinone + 2 H+ | cytosol | - | - | -
MAR07011: (1R,2S)-naphthalene 1,2-oxide to 2-naphthol conversion | (1R,2S)-naphthalene 1,2-oxide -> 2-naphthol | cytosol | - | - | -
MAR07012: beta-Naphthol, NADPH:oxygen oxidoreductase (RH-hydroxylating or -epoxidizing) | 2-naphthol + H+ + NADPH + O2 -> H2O + NADP+ + naphthalene-1,2-diol | cytosol | - | - | -
MAR07002: Naphthalene, NADPH:oxygen oxidoreductase (RH-hydroxylating or -epoxidizing) | H+ + NADPH + naphthalene + O2 -> (1S,2R)-naphthalene 1,2-oxide + H2O + NADP+ | cytosol | 1.14.14.1 | CYP3A43 or CYP3A5 or CYP2C18 or CYP1B1 or CYP2C9 or CYP2C8 or CYP1A1 or CYP3A4 or CYP3A7 or CYP2C19 | -
MAR07014: (1S,2R)-naphthalene 1,2-oxide hydrolase | (1S,2R)-naphthalene 1,2-oxide + H2O -> 1,2-dihydronaphthalene-1,2-diol | cytosol | 3.3.2.9 | EPHX1 | -
MAR07015: (1S,2R)-naphthalene 1,2-oxide to 1-naphthol conversion | (1S,2R)-naphthalene 1,2-oxide -> 1-naphthol | cytosol | - | - | -
MAR07016: (1S,2R)-naphthalene 1,2-oxide to 2-naphthol conversion | (1S,2R)-naphthalene 1,2-oxide -> 2-naphthol | cytosol | - | - | -
MAR07017: unspecific monooxygenase (aflatoxin B1) | aflatoxin B1 + H+ + NADPH + O2 -> aflatoxin Q1 + H2O + NADP+ | cytosol | 1.14.14.1 | CYP3A43 or CYP3A5 or CYP2C18 or CYP1B1 or CYP2C9 or CYP2C8 or CYP1A1 or CYP3A4 or CYP3A7 or CYP2C19 | -
MAR07018: cytochrome P450 (aflatoxin B1) | aflatoxin B1 + H+ + NADPH + O2 -> aflatoxin M1 + H2O + NADP+ | cytosol | 1.14.14.1 | CYP1A2 | -
MAR07019: unspecific monooxygenase (aflatoxin M1) | aflatoxin M1 + H+ + NADPH + O2 <-> aflatoxin M1-8,9-epoxide + H2O + NADP+ | cytosol | 1.14.14.1 | CYP3A43 or CYP3A5 or CYP1B1 or CYP2C9 or CYP2C8 or CYP1A1 or CYP3A4 or CYP3A7 or CYP2C19 | -
MAR07020: cytochrome P450 (aflatoxin B1) | aflatoxin B1 + H+ + NADPH + O2 -> aflatoxin B1-endo-8,9-epoxide + H2O + NADP+ | cytosol | 1.14.14.1 | CYP1A2 | -
MAR07021: unspecific monooxygenase (aflatoxin B1) | aflatoxin B1 + H+ + NADPH + O2 -> aflatoxin B1-exo-8,9-epoxide + H2O + NADP+ | cytosol | 1.14.14.1 | CYP3A43 or CYP3A5 or CYP1B1 or CYP2C9 or CYP2C8 or CYP1A1 or CYP3A4 or CYP3A7 or CYP2C19 | -
MAR07023: epoxide hydrolase | aflatoxin B1-exo-8,9-epoxide + H2O -> aflatoxin B1 diol | cytosol | 3.3.2.9 | EPHX1 | -
MAR07024: aflatoxin B1 diol to aflatoxin B1 dialdehyde conversion | aflatoxin B1 diol -> aflatoxin B1 dialdehyde + H+ | cytosol | - | - | -
MAR07025: D-arabinitol 4-dehydrogenase (aflatoxin B1 dialdehyde) | aflatoxin B1 dialdehyde + 2 H+ -> 1,2,3,4-tetrahydro-alpha,7-dihydroxy-beta-(hydroxymethyl)-9-methoxy-3,4-dioxocyclopenta[c][1]benzopyran-6-propanal | cytosol | 1.1.1.11 | AKR7A2 or AKR7A3 | -
MAR07026: D-arabinitol 4-dehydrogenase | 1,2,3,4-tetrahydro-alpha,7-dihydroxy-beta-(hydroxymethyl)-9-methoxy-3,4-dioxocyclopenta[c][1]benzopyran-6-propanal + 3 H+ -> 6-[2,3-dihydroxy-1-(hydroxymethyl)propyl]-1,2-dihydro-7-hydroxy-9-methoxy-cyclopenta[c][1]benzopyran-3,4-dione | cytosol | 1.1.1.11 | AKR7A2 or AKR7A3 | -
MAR07027: D-arabinitol 4-dehydrogenase (aflatoxin B1 dialdehyde) | aflatoxin B1 dialdehyde + 2 H+ -> alpha-(1,2-dihydroxyethyl)-1,2,3,4-tetrahydro-7-hydroxy-9-methoxy-3,4-dioxocyclopenta[c][1]benzopyran-6-acetaldehyde | cytosol | 1.1.1.11 | AKR7A2 or AKR7A3 | -
MAR07028: D-arabinitol 4-dehydrogenase | alpha-(1,2-dihydroxyethyl)-1,2,3,4-tetrahydro-7-hydroxy-9-methoxy-3,4-dioxocyclopenta[c][1]benzopyran-6-acetaldehyde + 3 H+ -> 6-[2,3-dihydroxy-1-(hydroxymethyl)propyl]-1,2-dihydro-7-hydroxy-9-methoxy-cyclopenta[c][1]benzopyran-3,4-dione | cytosol | 1.1.1.11 | AKR7A2 or AKR7A3 | -
MAR07030: trichloroethene, NADPH:oxygen oxidoreductase (RH-hydroxylating or -epoxidizing) | H+ + NADPH + O2 + trichloroethene -> H2O + NADP+ + TAG epoxide | cytosol | 1.14.14.1 | CYP3A43 or CYP3A5 or CYP2C18 or CYP1B1 or CYP2C9 or CYP2C8 or CYP1A1 or CYP3A4 or CYP3A7 or CYP2C19 | -
MAR07031: TAG epoxide to dichloroacetyl chloride conversion | TAG epoxide -> dichloroacetyl chloride | cytosol | - | - | -
MAR07032: dichloroacetyl chloride hydroxylation | dichloroacetyl chloride + 2 NADPH + O2 -> chloride + dichloroacetate + H2O + 2 NADP+ | cytosol | - | - | -
MAR07033: trichloroethene, NADPH:oxygen oxidoreductase (RH-hydroxylating or -epoxidizing) | H+ + NADPH + O2 + trichloroethene -> chloral + H2O + NADP+ | cytosol | 1.14.14.1 | CYP3A43 or CYP3A5 or CYP2C18 or CYP1B1 or CYP2C9 or CYP2C8 or CYP1A1 or CYP3A4 or CYP3A7 or CYP2C19 | -
MAR07034: chloral hydrolysis | chloral + H2O -> chloral hydrate | cytosol | - | - | -
MAR07035: Chloral:NAD(P)+ oxidoreductase | chloral hydrate + NAD+ -> 2 H+ + NADH + trichloroacetate | cytosol | 1.2.1.5 | ALDH3B1 or ALDH3A1 or ALDH3B2 or ALDH1A3 | -
MAR07037: trichloroacetate reduction | NADPH + trichloroacetate -> chloride + dichloroacetate + NADP+ | cytosol | - | - | -
MAR07038: trichloroethanol:NAD+ oxidoreductase | chloral hydrate + H+ + NADH -> H2O + NAD+ + trichloroethanol | cytosol | 1.1.1.1 | ADH6 or ADH1A or ADH7 or ADH5 or ADH4 or ADH1C | -
MAR07036: trichloroethanol, NADPH:oxygen oxidoreductase (RH-hydroxylating or -epoxidizing) | H+ + 2 NADPH + 2 O2 + trichloroethanol -> 3 H2O + 2 NADP+ + trichloroacetate | cytosol | 1.14.14.1 | CYP3A43 or CYP3A5 or CYP2C18 or CYP1B1 or CYP2C9 or CYP2C8 or CYP1A1 or CYP3A4 or CYP3A7 or CYP2C19 | -
MAR07039: UDP-glucuronate beta-D-glucuronosyltransferase | trichloroethanol + UDP-glucuronate -> H+ + trichloroethanol glucuronide + UDP | cytosol | 2.4.1.17 | UGT2B10 or UGT2A3 or UGT2B28 or UGT3A1 or UGT2B4 or UGT1A6 or UGT3A2 or UGT2B7 or UGT2A1 or UGT2B15 or UGT2B17 or UGT2B11 or UGT1A5 or UGT1A9 or UGT1A1 or UGT1A8 or UGT1A10 or UGT1A3 or UGT1A7 or UGT1A4 | -
MAR07040: bromobenzene, NADPH:oxygen oxidoreductase (RH-hydroxylating or -epoxidizing) | bromobenzene + H+ + NADPH + O2 -> bromobenzene-3,4-oxide + H2O + NADP+ | cytosol | 1.14.14.1 | CYP3A43 or CYP3A5 or CYP2C18 or CYP1B1 or CYP2C9 or CYP2C8 or CYP1A1 or CYP3A4 or CYP3A7 or CYP2C19 | -
MAR07042: bromobenzene-3,4-oxide hydrolase | bromobenzene-3,4-oxide + H2O -> bromobenzene-3,4-dihydrodiol | cytosol | 3.3.2.9 | EPHX1 | -
MAR07047: bromobenzene-3,4-dihydrodiol to 4-bromocatechol conversion | bromobenzene-3,4-dihydrodiol -> 4-bromocatechol + 2 H+ | cytosol | - | - | -
MAR07046: 4-bromocatechol to 4-bromo-3,5-cyclohexadiene-1,2-dione conversion | 4-bromocatechol -> 4-bromo-3,5-cyclohexadiene-1,2-dione + 2 H+ | cytosol | - | - | -
MAR07043: bromobenzene-3,4-oxide to 4-bromophenol conversion | bromobenzene-3,4-oxide -> 4-bromophenol | cytosol | - | - | 6144485
MAR07044: 4-bromophenol, NADPH:oxygen oxidoreductase (RH-hydroxylating or -epoxidizing) | 4-bromophenol + H+ + NADPH + O2 -> 4-bromophenol-2,3-epoxide + H2O + NADP+ | cytosol | 1.14.14.1 | CYP2E1 | -
MAR07045: 4-bromophenol-2,3-epoxide to 4-bromocatechol conversion | 4-bromophenol-2,3-epoxide -> 4-bromocatechol | cytosol | - | - | 6145555
MAR07048: bromobenzene, NADPH:oxygen oxidoreductase (RH-hydroxylating or -epoxidizing) | bromobenzene + H+ + NADPH + O2 <-> bromobenzene-2,3-oxide + H2O + NADP+ | cytosol | 1.14.14.1 | CYP3A43 or CYP3A5 or CYP2C18 or CYP1B1 or CYP2C9 or CYP2C8 or CYP1A1 or CYP3A4 or CYP3A7 or CYP2C19 | -
MAR07049: 2-bromophenol to bromobenzene-2,3-oxide conversion | 2-bromophenol <-> bromobenzene-2,3-oxide | cytosol | - | - | -
MAR07051: bromobenzene-2,3-oxide hydrolase | bromobenzene-2,3-oxide + H2O -> bromobenzene-2,3-dihydrodiol | cytosol | 3.3.2.9 | EPHX1 | -
MAR07053: unspecific monooxygenase (7,12-dimethylbenz[a]anthracene) | 7,12-dimethylbenz[a]anthracene + H+ + NADPH + O2 -> 7-hydroxymethyl-12-methylbenz[a]anthracene + H2O + NADP+ | cytosol | 1.14.14.1 | CYP3A43 or CYP3A5 or CYP1B1 or CYP2C9 or CYP2C8 or CYP1A1 or CYP3A4 or CYP3A7 or CYP2C19 | -
MAR07057: sulfotransferase | 7-hydroxymethyl-12-methylbenz[a]anthracene + PAPS -> 7-hydroxymethyl-12-methylbenz[a]anthracene sulfate + PAP | cytosol | 2.8.2.14 | SULT2A1 | -
MAR07054: unspecific monooxygenase (7,12-dimethylbenz[a]anthracene) | 7,12-dimethylbenz[a]anthracene + H+ + NADPH + O2 -> 7,12-dimethylbenz[a]anthracene 5,6-oxide + H2O + NADP+ | cytosol | 1.14.14.1 | CYP3A43 or CYP3A5 or CYP2C18 or CYP1B1 or CYP2C9 or CYP2C8 or CYP1A1 or CYP3A4 or CYP3A7 or CYP2C19 | -
MAR07058: microsomal epoxide hydrolase | 7,12-dimethylbenz[a]anthracene 5,6-oxide + H2O -> trans-5,6-dihydro-5,6-dihydroxy-7,12-dimethylbenz[a]anthracene | cytosol | 3.3.2.9 | EPHX1 | -
MAR07059: carbonyl reductase | 4-(n-nitrosomethylamino)-1-(3-pyridyl)-1-butanone + H+ + NADPH -> 4-(methylnitrosamino)-1-(3-pyridyl)-1-butanol + NADP+ | cytosol | 1.1.1.146, 1.1.1.184, 1.3.1.20 | DHDH or AKR1C2 or CBR1 or CBR3 or AKR1C1 or AKR1C3 or AKR1C4 | -
MAR07063: cytochrome P450 (4-(methylnitrosamino)-1-(3-pyridyl)-1-butanol) | 4-(methylnitrosamino)-1-(3-pyridyl)-1-butanol + H+ + NADPH + O2 -> 1-(methylnitrosoamino)-4-(3-pyridinyl)-1,4-butanediol + H2O + NADP+ | cytosol | 1.14.14.1 | CYP2A13 | -
MAR07073: 1-(methylnitrosoamino)-4-(3... to 5-(3-pyridyl)-2-hydroxytetrahyd... conversion | 1-(methylnitrosoamino)-4-(3-pyridinyl)-1,4-butanediol -> 5-(3-pyridyl)-2-hydroxytetrahydrofuran + N-nitrosomethanamine | cytosol | - | - | -
MAR07074: 5-(3-pyridyl)-2-hydroxytetrahydrofuran hydroxylation | 5-(3-pyridyl)-2-hydroxytetrahydrofuran + NADPH + O2 -> gamma-hydroxy-3-pyridinebutanoate + H2O + NADP+ | cytosol | - | - | -
MAR07064: cytochrome P450 (4-(methylnitrosamino)-1-(3-pyridyl)-1-butanol) | 4-(methylnitrosamino)-1-(3-pyridyl)-1-butanol + H+ + NADPH + O2 -> alpha-[3-[(hydroxymethyl)nitrosoamino]propyl]-3-pyridinemethanol + H2O + NADP+ | cytosol | 1.14.14.1 | CYP2A13 | -
MAR07077: alpha-[3-[(hydroxymethyl)nitros... to alpha-[3-(nitrosoamino)propyl]... conversion | alpha-[3-[(hydroxymethyl)nitrosoamino]propyl]-3-pyridinemethanol -> alpha-[3-(nitrosoamino)propyl]-3-pyridinemethanol + formaldehyde | cytosol | - | - | -
MAR07075: alpha-[3-(nitrosoamino)propyl]... to 1-(3-pyridinyl)-1,4-butanediol conversion | alpha-[3-(nitrosoamino)propyl]-3-pyridinemethanol -> 1-(3-pyridinyl)-1,4-butanediol + nitrogen | cytosol | - | - | -
MAR07076: 1-(3-pyridinyl)-1,4-butanediol hydroxylation | 1-(3-pyridinyl)-1,4-butanediol + NADPH + O2 -> gamma-hydroxy-3-pyridinebutanoate + 2 H+ + H2O + NADP+ | cytosol | - | - | -
MAR07065: glucuronosyltransferase (4-(methylnitrosamino)-1-(3-pyridyl)-1-butanol) | 4-(methylnitrosamino)-1-(3-pyridyl)-1-butanol + UDP-glucuronate -> 4-(methylnitrosamino)-1-(3-pyridyl)-1-butanol glucuronide + UDP | cytosol | 2.4.1.17 | UGT2B10 or UGT2A3 or UGT2B28 or UGT3A1 or UGT2B4 or UGT1A6 or UGT3A2 or UGT2B7 or UGT2A1 or UGT2B15 or UGT2B17 or UGT2B11 or UGT1A5 or UGT1A9 or UGT1A1 or UGT1A8 or UGT1A10 or UGT1A3 or UGT1A7 or UGT1A4 | -
MAR07066: glucuronosyltransferase (4-(methylnitrosamino)-1-(3-pyridyl)-1-butanol) | 4-(methylnitrosamino)-1-(3-pyridyl)-1-butanol + UDP-glucuronate -> NNAL-N-glucuronide + UDP | cytosol | 2.4.1.17 | UGT2B10 or UGT2A3 or UGT2B28 or UGT3A1 or UGT2B4 or UGT1A6 or UGT3A2 or UGT2B7 or UGT2A1 or UGT2B15 or UGT2B17 or UGT2B11 or UGT1A5 or UGT1A9 or UGT1A1 or UGT1A8 or UGT1A10 or UGT1A3 or UGT1A7 or UGT1A4 | -
MAR07067: 4-(methylnitrosamino)-1-(3-pyridyl)-1-butanol hydroxylation | 4-(methylnitrosamino)-1-(3-pyridyl)-1-butanol + H+ + NADPH + O2 -> 4-(methylnitrosamino)-1-(3-pyridyl-N-oxide)-1-butanol + H2O + NADP+ | cytosol | - | - | -
MAR07060: unspecific monooxygenase (4-(n-nitrosomethylamino)-1-(3-pyridyl)-1-butanone) | 4-(n-nitrosomethylamino)-1-(3-pyridyl)-1-butanone + H+ + NADPH + O2 -> 4-[(hydroxymethyl)nitrosoamino]-1-(3-pyridinyl)-1-butanone + H2O + NADP+ | cytosol | 1.14.14.1 | CYP3A43 or CYP3A5 or CYP2C18 or CYP1B1 or CYP2C9 or CYP2C8 or CYP1A1 or CYP3A4 or CYP3A7 or CYP2C19 | -
MAR07068: 4-[(hydroxymethyl)nitrosoamino]... to 4-(nitrosoamino)-1-(3... conversion | 4-[(hydroxymethyl)nitrosoamino]-1-(3-pyridinyl)-1-butanone -> 4-(nitrosoamino)-1-(3-pyridinyl)-1-butanone + formaldehyde | cytosol | - | - | -
MAR07069: 4-(nitrosoamino)-1-(3... to 4-hydroxy-1-(3-pyridinyl)-1... conversion | 4-(nitrosoamino)-1-(3-pyridinyl)-1-butanone -> 4-hydroxy-1-(3-pyridinyl)-1-butanone + nitrogen | cytosol | - | - | -
MAR07070: 4-hydroxy-1-(3-pyridinyl)-1-butanone hydroxylation | 4-hydroxy-1-(3-pyridinyl)-1-butanone + NADPH + O2 -> 3-succinoylpyridine + H+ + H2O + NADP+ | cytosol | - | - | -
MAR07061: unspecific monooxygenase (4-(n-nitrosomethylamino)-1-(3-pyridyl)-1-butanone) | 4-(n-nitrosomethylamino)-1-(3-pyridyl)-1-butanone + H+ + NADPH + O2 -> 4-hydroxy-4-(methylnitrosoamino)-1-(3-pyridinyl)-1-butanone + H2O + NADP+ | cytosol | 1.14.14.1 | CYP2D6 or CYP2E1 or CYP2A13 or CYP2A7 or CYP2A6 | -
MAR07071: 4-hydroxy-4-(methylnitrosoamino... to 4-oxo-1-(3-pyridyl)-1-butanone conversion | 4-hydroxy-4-(methylnitrosoamino)-1-(3-pyridinyl)-1-butanone -> 4-oxo-1-(3-pyridyl)-1-butanone + N-nitrosomethanamine | cytosol | - | - | -
MAR07072: 4-oxo-1-(3-pyridyl)-1-butanone hydroxylation | 4-oxo-1-(3-pyridyl)-1-butanone + H+ + NADPH + O2 -> 3-succinoylpyridine + H2O + NADP+ | cytosol | - | - | -
MAR07062: 4-(n-nitrosomethylamino)-1-(3-pyridyl)-1-butanone hydroxylation | 4-(n-nitrosomethylamino)-1-(3-pyridyl)-1-butanone + H+ + NADPH + O2 -> 4-(methylnitrosamino)-1-(1-oxido-3-pyridinyl)-1-butanone + H2O + NADP+ | cytosol | - | - | -
MAR07078: cytochrome P450 (1-nitronaphthalene) | 1-nitronaphthalene + 2 H+ + NADPH + O2 -> 1-nitronaphthalene-5,6-oxide + H2O + NADP+ | cytosol | 1.14.14.1 | CYP3A43 or CYP3A5 or CYP2C18 or CYP1B1 or CYP2C9 or CYP2C8 or CYP1A1 or CYP3A4 or CYP3A7 or CYP2C19 | -
MAR07081: 1-nitronaphthalene-5,6-oxide hydrolase | 1-nitronaphthalene-5,6-oxide + H2O -> 1-nitro-5,6-dihydroxy-dihydronaphthalene | cytosol | 3.3.2.9 | EPHX1 | -
MAR07082: cytochrome P450 (1-nitronaphthalene) | 1-nitronaphthalene + 2 H+ + NADPH + O2 -> 1-nitronaphthalene-7,8-oxide + H2O + NADP+ | cytosol | 1.14.14.1 | CYP3A43 or CYP3A5 or CYP2C18 or CYP1B1 or CYP2C9 or CYP2C8 or CYP1A1 or CYP3A4 or CYP3A7 or CYP2C19 | -
MAR07085: 1-nitronaphthalene to 1-nitrosonaphthalene conversion | 1-nitronaphthalene + 3 H+ -> 1-nitrosonaphthalene + H2O | cytosol | - | - | -
MAR07086: 1-nitrosonaphthalene to N-hydroxy-1-aminonaphthalene conversion | 1-nitrosonaphthalene + 2 H+ -> N-hydroxy-1-aminonaphthalene | cytosol | - | - | -
MAR07087: N-hydroxy-1-aminonaphthalene to 1-naphthylamine conversion | 2 H+ + N-hydroxy-1-aminonaphthalene -> 1-naphthylamine + H2O | cytosol | - | - | -
MAR07088: cytochrome P450 (1,1-dichloroethylene) | 1,1-dichloroethylene + H+ + NADPH + O2 -> 2,2-dichloroacetaldehyde + H2O + NADP+ | cytosol | 1.14.14.1 | CYP3A43 or CYP3A5 or CYP2C18 or CYP1B1 or CYP2C9 or CYP2C8 or CYP1A1 or CYP3A4 or CYP3A7 or CYP2C19 | -
MAR07090: 2,2-dichloroacetaldehyde hydrolysis | 2,2-dichloroacetaldehyde + H2O -> 2,2-dichloro-1,1-ethanediol | cytosol | - | - | -
MAR07091: cytochrome P450 (1,1-dichloroethylene) | 1,1-dichloroethylene + H+ + NADPH + O2 -> 1,1-dichloroethylene epoxide + H2O + NADP+ | cytosol | 1.14.14.1 | CYP3A43 or CYP3A5 or CYP2C18 or CYP1B1 or CYP2C9 or CYP2C8 or CYP1A1 or CYP3A4 or CYP3A7 or CYP2C19 | -
MAR07096: cytochrome P450 (1,1-dichloroethylene) | 1,1-dichloroethylene + H+ + NADPH + O2 -> chloroacetyl chloride + H2O + NADP+ | cytosol | 1.14.14.1 | CYP3A43 or CYP3A5 or CYP1B1 or CYP2C9 or CYP2C8 or CYP1A1 or CYP3A4 or CYP3A7 or CYP2C19 | -
MAR07098: chloroacetyl chloride hydrolysis | chloroacetyl chloride + H2O -> chloride + chloroacetic acid + 2 H+ | cytosol | - | - | -
MAR07099: 1,2-dibromoethane,NADPH:oxygen oxidoreductase (RH-hydroxylating or -epoxidizing) | 1,2-dibromoethane + NADPH + O2 -> 2-bromoacetaldehyde + H2O + bromide + NADP+ | cytosol | 1.14.14.1 | CYP2E1 | -
MAR07688: aryl sulfotransferase (PAPS) | PAPS + PNP -> 4-nitrophenyl-sulfate + H+ + PAP | cytosol | 2.8.2.1 | SULT1A1 or SULT1A2 or SULT1A4 or SULT1A3 | -
MAR08032: cytochrome P450 (debrisoquin) | debrisoquin + H+ + NADPH + O2 -> 4-hydroxy-debrisoquine + H2O + NADP+ | cytosol | 1.14.13.- | CYP2C9 or CYP2C19 | -
MAR08034: cytochrome P450 (PNP) | H+ + NADPH + O2 + PNP -> 4-nitrocatechol + H2O + NADP+ | cytosol | 1.14.13.- | CYP2E1 or CYP3A4 | 9348445
MAR08036: alkane 1-monooxygenase (lauric acid) | H+ + lauric acid + NADPH + O2 -> 12-hydroxydodecanoic acid + H2O + NADP+ | cytosol | 1.14.15.3 | CYP4A22 or CYP4A11 | -
MAR08037: alkane 1-monooxygenase (myristic acid) | H+ + myristic acid + NADPH + O2 -> 14-hydroxytetradecanoic acid + H2O + NADP+ | cytosol | 1.14.15.3 | CYP4A22 or CYP4A11 | -
MAR08038: Hexadecanoic acid:fatty acid omega-hydroxylase | H+ + NADPH + O2 + palmitate -> 16-hydroxyhexadecanoic acid + H2O + NADP+ | cytosol | 1.14.15.3 | CYP4A22 or CYP4A11 or CYP4V2 | 19661213
MAR08040: unspecific monooxygenase (coumarin) | coumarin + H+ + NADPH + O2 -> H2O + NADP+ + umbelliferone | cytosol | 1.14.14.1 | CYP2A13 or CYP2A7 or CYP2A6 | -
MAR08043: cytochrome P450 (antipyrine) | antipyrine + H+ + NADPH + 0.5 O2 -> edaravone + methanol + NADP+ | cytosol | 1.14.14.1 | CYP2C18 | -
MAR08046: cytochrome P450 (omeprazole) | H+ + NADPH + O2 + omeprazole -> 5-hydroxy-omeprazole + H2O + NADP+ | cytosol | 1.14.13.- | CYP2C19 | -
MAR08049: cytochrome P450 (paclitaxel) | H+ + NADPH + O2 + paclitaxel -> 6-hydroxypaclitaxel + H2O + NADP+ | cytosol | 1.14.14.1 | CYP2C8 | -
MAR08052: cytochrome P450 (tolbutamide) | H+ + NADPH + O2 + tolbutamide -> 4-hydroxy-tolbutamide + H2O + NADP+ | cytosol | 1.14.13.- | CYP2C9 | -
MAR08055: cytochrome P450 (nifedipine) | H+ + NADPH + nifedipine + O2 -> H2O + hydroxy-nifedipine + NADP+ | cytosol | 1.14.13.32 | CYP3A4 | -
MAR08059: cytochrome P450 (ebastine) | ebastine + H+ + NADPH + O2 -> H2O + hydroxylated-ebastine + NADP+ | endoplasmic reticulum | 1.14.14.1 | CYP4F12 | -
MAR08596: (R)-limonene 6-monooxygenase (limonene) | H+ + limonene + NADPH + O2 -> (-)-trans-carveol + H2O + NADP+ | cytosol | 1.14.14.53 | CYP2C9 or CYP2C19 | -
MAR08598: cytochrome P450 (limonene) | H+ + limonene + NADPH + O2 -> H2O + NADP+ + perillyl alcohol | cytosol | 1.14.14.- | CYP2C9 or CYP2C19 | -
MAR08601: cytochrome P450 ((+)-alpha-pinene) | (+)-alpha-pinene + H+ + NADPH + O2 -> alpha-pinene-oxide + H2O + NADP+ | cytosol | 1.14.14.- | CYP2C9 or CYP2C19 | -
MAR09569: 4-nitrophenyl phosphate phosphohydrolase | 4-nitrophenyl-phosphate + H2O -> Pi + PNP | extracellular | 3.1.3.1, 3.1.3.2, 3.1.3.41 | ACP3 or ACP5 or ACP2 or ACP4 or PXYLP1 or ALPL or ACP6 or ALPP or ALPG or ALPI | 11797369, 1730777, 388794
Boundary reactions, extracellular, leaves the system: lovastatin-hydroxyacid form; pitavastatin-M13.